PS_utrecht_gapfilled_RCH2-xylose (NJPBioInfoProjects/bf768_final_project_psimiae_database), a genome-scale metabolic model of an organism or community that the file does not name: subsystems with one or two reactions
The model file names no subsystems; reactions are grouped by the subsystem or pathway that their identifiers have in BiGG, VMH, KEGG or MetaCyc, so a group may be only a fragment of its pathway.

aerobic respiration I (cytochrome c)
- NADH + H+ + Ubiquinone-8 → NAD + Ubiquinol-8 in the cytosol. dihydronicotinamide adenine dinucleotide-coenzyme Q reductase (EC 1.6.5.9, 1.6.5.2, 1.6.5.3), encoded by (PS417_09490 and PS417_00115) or (PS417_03185 and PS417_26280).

ATP biosynthesis
- 4 H+ [extracellular space] + ADP [cytosol] + Phosphate [cytosol] → ATP [cytosol] + 3 H+ [cytosol] + H2O [cytosol]. F(1)-ATPase (EC 7.1.2.2, 3.6.3.14), no gene assigned.

(aminomethyl)phosphonate degradation
- H2O + PPi → 2 Phosphate + H+ in the cytosol. diphosphate phosphohydrolase (EC 3.6.1.1), encoded by PS417_24845.

Lysine degradation
- H2O + NAD + 5-Oxopentanoate → NADH + 2 H+ + Glutarate in the cytosol. glutarate-semialdehyde:NAD+ oxidoreductase (EC 1.2.1.20), encoded by PS417_27745 and PS417_13035 and PS417_11170 and PS417_04200 and PS417_17430 and PS417_16735 and PS417_14675 and PS417_22085 and PS417_18205 and PS417_02645 and PS417_07290 and PS417_24810 and PS417_17930.
- 2-Oxo-6-aminocaproate → H2O + H+ + delta1-Piperideine-2-carboxylate in the cytosol. 6-Amino-2-oxohexanoate cyclation, no gene assigned.

Nitrogen metabolism
- 2 H+ + Carbamate → CO2 + NH3 in the cytosol. carbamate hydro-lyase (EC 3.5.1.110, 4.2.1.104), no gene assigned.

Transport, Vacuolar
- L-Aspartate [extracellular space] + H+ [extracellular space] ⇌ L-Aspartate [cytosol] + H+ [cytosol]. Aspartate-H+ symport, encoded by PS417_14300.
- L-Asparagine [extracellular space] + H+ [extracellular space] ⇌ H+ [cytosol] + L-Asparagine [cytosol]. L-asparagine transport in via proton symport, no gene assigned.

Folate biosynthesis
- ATP + 6-hydroxymethyl dihydropterin → AMP + H+ + 2-Amino-4-hydroxy-6-hydroxymethyl-7-8-dihydropteridinediphosphate in the cytosol. ATP:2-amino-4-hydroxy-6-hydroxymethyl-7,8-dihydropteridine 6'-pyrophosphotransferase (EC 2.7.6.3), encoded by PS417_23905 and PS417_25850.
- 3 H2O + 7,8-Dihydroneopterin 3'-triphosphate → 3 Phosphate + 3 H+ + Dihydroneopterin in the cytosol. 2-Amino-4-hydroxy-6-(erythro-1,2,3-trihydroxypropyl) dihydropteridine triphosphate phosphohydrolase (alkaline optimum) (EC 3.1.3.1), encoded by PS417_11310 and PS417_03980 and PS417_09165.

Tryptophan metabolism
- 2-Amino-3-carboxymuconate semialdehyde → H2O + Quinolinate in the cytosol. rxn02989, no gene assigned.
- NH3 + indol + Pyruvate → H2O + L-Tryptophan in the cytosol. L-tryptophan indole-lyase (deaminating; pyruvate-forming) (EC 4.1.99.1), no gene assigned.

arsenic detoxification (mammals)
- Arsenite [cytosol] ⇌ Arsenite [extracellular space]. arsenite transporter via uniport, encoded by PS417_14170.

9-decynoate biosynthesis
- ATP + Decanoate + ACP → PPi + AMP + H+ + Decanoyl-ACP in the cytosol. acyl-[acyl-carrier-protein] synthetase  (n-C10:0) (EC 6.2.1.20), encoded by PS417_02105 and PS417_02110 and PS417_21435 and PS417_24515.

muropeptide degradation
- L-alanine-D-glutamate ⇌ L-alanine-L-glutamate in the cytosol. L-alanyl-gamma-glutamate epimerase (EC 5.1.1.-, 5.1.1.20), encoded by PS417_13320.

molybdenum cofactor biosynthesis
- H2O + (8S)-3',8-cyclo-7,8-dihydroguanosine 5'-triphosphate ⇌ PPi + 8-amino-2,12,12-trihydroxy-4,4a,5a,6,9,10,11,11a,12,12a-decahydro-[1,3,2]dioxaphosphinino[4',5':5,6]pyrano[3,2-g]pteridine 2-oxide in the cytosol. rxn45996_c0 (EC 4.6.1.17), encoded by PS417_04865.

L-lysine degradation VII
- H2O2 + 2-Oxo-6-aminocaproate → H2O + CO2 + 5-Aminopentanoate in the cytosol. RXN-8243, no gene assigned.

biotin biosynthesis I
- Malonyl-acyl-carrierprotein- + Malonyl-acp-methyl-ester ⇌ CO2 + ACP + 3-Ketoglutaryl-ACP-methyl-ester in the cytosol. 3-oxo-glutaryl-[acp] methyl ester synthase, encoded by PS417_08975 and PS417_02030 and PS417_13680 and PS417_02120 and PS417_20570 and PS417_21430 and PS417_02045.
- Malonyl-acyl-carrierprotein- + Glutaryl-ACP-methyl-esters → CO2 + ACP + 3-Ketopimeloyl-ACP-methyl-esters in the cytosol. RXN-11479 (EC 2.3.1.41), encoded by PS417_08975 and PS417_02030 and PS417_13680 and PS417_02120 and PS417_20570 and PS417_21430 and PS417_02045.

Transport, Nuclear
- H+ [extracellular space] + L-Glutamine [extracellular space] ⇌ L-Glutamine [cytosol] + H+ [cytosol]. L-glutamine reversible transport via proton symport, no gene assigned.

iron reduction and absorption
- NAD + 2 Fe2+ + H+ ⇌ 2 fe3 + NADH in the cytosol. Fe2+:NAD+ oxidoreductase (EC 1.16.1.7), no gene assigned.

Thiamine metabolism
- ATP + Thiamin → AMP + TPP + H+ in the cytosol. ATP:thiamine diphosphotransferase (EC 2.7.6.2), no gene assigned.

Cofactor Metabolism
- Isochorismate + 4-Oxobutanoate → SHCHC + Pyruvate in the cytosol. 2-succinyl-6-hydroxy-2,4-cyclohexadiene-1-carboxylate synthase, no gene assigned.

Nucleotide Metabolism
- AMP + Triphosphate → ADP + PPi in the cytosol. adenylate kinase (Inorganic triphosphate), no gene assigned.

Valine, leucine, and isoleucine metabolism
- NAD + 2-Isopropylmalate → 4MOP + CO2 + NADH in the cytosol. 3-isopropylmalate dehydrogenase, no gene assigned.

alliin metabolism
- NH3 + Pyruvate → Dehydroalanine + H2O in the cytosol. 2-Aminoacrylate aminohydrolase (EC 4.3.1.17), no gene assigned.

Transport of unknown mechanism
- ABEE [extracellular space] → ABEE [cytosol]. 4-Aminobenzoate mitochondrial transport via diffusion, no gene assigned.

Pyruvate metabolism
- H2O + Phosphoenolpyruvate + CO2 → Oxaloacetate + H+ + Phosphate in the cytosol. phosphate:oxaloacetate carboxy-lyase (adding phosphate;phosphoenolpyruvate-forming) (EC 4.1.1.31), no gene assigned.
- L-Lactate → Acetaldehyde + Formate in the cytosol. (S)-lactate acetaldehyde-lyase (formate-forming) (EC 4.1.2.36), no gene assigned.

Glycerolipid metabolism
- Glycerone + H+ + NADH → NAD + Glycerol in the cytosol. glycerol:NAD+ 2-oxidoreductase (EC 1.1.1.6), no gene assigned.

nucleoside and nucleotide degradation (archaea)
- D-Ribulose 1,5-bisphosphate + 2 H+ → Ribose 1,5-bisphosphate in the cytosol. ribose 1,5-bisphosphate isomerase (EC 5.3.1.29), no gene assigned.

superpathway of chorismate metabolism
- Farnesylfarnesylgeraniol + 1-4-Dihydroxy-2-naphthoate → CO2 + 2-Demethylmenaquinol 8 + PPi in the cytosol. 1,4-dihydroxy-2-naphthoate octaprenyltransferase (EC 2.5.1.74), no gene assigned.

superpathway of branched chain amino acid biosynthesis
- H+ + NADPH + 2-Aceto-2-hydroxybutanoate → 2,3-Dihydroxy-3-methylvalerate + NADP in the cytosol. ketol-acid reductoisomerase (2-Acetolactate) (EC 1.1.1.86), no gene assigned.

NAD/NADH phosphorylation and dephosphorylation
- NADH + ATP → ADP + NADPH + H+ in the cytosol. ATP:NADH 2'-phosphotransferase (EC 2.7.1.86), no gene assigned.

beta-Alanine metabolism
- CO2 + Acetyl-CoA + NADH → 3-Oxopropanoate + NAD + CoA in the cytosol. 3-Oxopropanoate:NAD+ oxidoreductase (decarboxylating, CoA-acetylating) (EC 1.2.1.18, 1.2.1.27), no gene assigned.
- 3-Oxopropanoate + L-Alanine → Pyruvate + beta-Alanine in the cytosol. L-Alanine:3-oxopropanoate aminotransferase (EC 2.6.1.18), no gene assigned.

Lipid A-core biosynthesis (E. coli K-12)
- 3 H+ + kdo2-lipid a + ADP-L-glycero-D-manno-heptose → heptosyl-kdo2-lipidA + ADP in the cytosol. heptosyltransferase I (LPS core synthesis) (EC 2.4.-.-), no gene assigned.
- heptosyl-kdo2-lipidA + ADP-L-glycero-D-manno-heptose → heptosyl-heptosyl-kdo2-lipidA + ADP in the cytosol. heptosyltransferase II (LPS core synthesis) (EC 2.-.-.-), no gene assigned.

superpathway of (Kdo)2-lipid A biosynthesis
- D-Ribulose5-phosphate → D-Arabinose5-phosphate in the cytosol. D-arabinose-5-phosphate aldose-ketose-isomerase (EC 5.3.1.13), no gene assigned.

Valine, leucine and isoleucine degradation
- 4MOP + H+ + NADH + NH3 → NAD + H2O + L-Leucine in the cytosol. L-leucine:NAD+ oxidoreductase(deaminating) (EC 1.4.1.9), no gene assigned.
- NH3 + NADH + H+ + 3-Methyl-2-oxobutanoate → H2O + NAD + L-Valine in the cytosol. L-Valine:NAD+ oxidoreductase(deaminating) (EC 1.4.1.23, 1.4.1.9, 1.4.1.-), no gene assigned.

D-Alanine metabolism
- ATP + 2 D-Alanine → Ala-Ala + H+ + ADP + Phosphate in the cytosol. D-AlanineD-Alanine ligase (ADP-forming) (EC 6.3.2.4), no gene assigned.

L-lysine biosynthesis I
- Pyruvate + L-Aspartate4-semialdehyde → 2 H2O + Dihydrodipicolinate + H+ in the cytosol. L-Aspartate-4-semialdehyde hydro-lyase (adding pyruvate and cyclizing) (EC 4.2.1.52), no gene assigned.

Phenylalanine metabolism
- Phenylpyruvate + NADH + NH3 + H+ → H2O + NAD + L-Phenylalanine in the cytosol. L-phenylalanine:NAD+ oxidoreductase (deaminating) (EC 1.4.1.20), no gene assigned.

Riboflavin metabolism
- ATP + Riboflavin → ADP + H+ + FMN in the cytosol. ATP:riboflavin 5'-phosphotransferase (EC 2.7.1.26), no gene assigned.
- 2 H+ + FMN + AMP → FAD + H2O in the cytosol. FAD nucleotidohydrolase (EC 3.6.1.18, 3.6.1.9), no gene assigned.

Vitamin B6 metabolism
- L-Glutamine + Glyceraldehyde3-phosphate + D-Ribulose5-phosphate → 3 H2O + Phosphate + L-Glutamate + Pyridoxal phosphate + H+ in the cytosol. Pyridoxal 5-phosphate synthase, no gene assigned.

Threonine and Lysine Metabolism
- NH3 + NADPH + 2 H+ + tetrahydrodipicolinate → NADP + meso-2,6-Diaminopimelate in the cytosol. diaminopimelate dehydrogenase, no gene assigned.

Alanine and Aspartate Metabolism
- NH3 + FADH2 + Pyruvate → H+ + D-Alanine + H2O + FAD in the cytosol. D-Amino acid dehydrogenase (EC 1.4.99.1), no gene assigned.

Fatty acid activation
- CoA + hexadecenoate + ATP → AMP + PPi + Hexadecenoyl-CoA in the cytosol. fatty-acid--CoA ligase (hexadecenoate), peroxisomal, no gene assigned.

Fatty acid oxidation
- Hexadecenoyl-CoA → H+ + (2E)-Hexadecenoyl-CoA in the cytosol. hexadecenoyl-coa cis-trans isomerization (EC 5.3.3.8), no gene assigned.

Vitamins and Cofactor Biosynthesis
- Adenosine 3-5-bisphosphate + Phosphopantetheine + 2 H+ → H2O + CoA in the cytosol. acyl carrier protein synthase, mitochondrial, no gene assigned.

Starch and sucrose metabolism
- 6-Phosphosucrose + H2O → D-Fructose + D-glucose-6-phosphate in the cytosol. Sucrose 6-phosphate fructohydrolase (EC 3.2.1.26), no gene assigned.

Glyoxylate and dicarboxylate metabolism
- 2 L-Glutamate + 2 Oxidizedferredoxin → 2-Oxoglutarate + 2 Reducedferredoxin + L-Glutamine + 2 H+ in the cytosol. L-Glutamate:ferredoxin oxidoreductase (transaminating) (EC 1.4.7.1), no gene assigned.

sedoheptulose bisphosphate bypass
- ATP + Sedoheptulose7-phosphate → H+ + Sedoheptulose 1,7-bisphosphate + ADP in the cytosol. ATP:Sedoheptulose 7-phosphate 1-phosphotransferase (EC 2.7.1.11), no gene assigned.